Recon3D (esig626/Metabolic_Networks): Urea cycle
Organism: Homo sapiens
69 reactions and 26 genes.

1. Acetylornithine Deacetylase, EC 3.5.1.16
   H2O + N(2)-Acetyl-L-Ornithine => Acetate + Ornithine  (cytosol)
   Genes: ACY1
   Evidence: PMID 2006156

2. Aspartoacylase, EC 3.5.1.15
   H2O + N-Acetyl-L-Asparagine <=> Acetate + L-Asparagine  (cytosol)
   Genes: ACY3
   Evidence: PMID 10837925, 8252036

3. Glycine Amidinotransferase, Cytosolic, EC 2.1.4.1
   Glycine + L-Arginine <=> Ornithine + Guanidinoacetic Acid  (cytosol)
   Genes: GATM
   Evidence: PMID 8547310

4. Guanidinoacetate N-Methyltransferase, Cytosolic, EC 2.1.1.2
   S-Adenosyl-L-Methionine + Guanidinoacetic Acid <=> H+ + S-Adenosyl-L-Homocysteine + Creatine  (cytosol)
   Genes: GAMT or GAMT
   Evidence: PMID 2001229

5. ATP Creatine Kinase, Cytosolic, EC 2.7.3.2
   ATP + Creatine <=> H+ + ADP + Phosphocreatine  (cytosol)
   Genes: CKB or CKM
   Evidence: PMID 2883200, 3034271
   Note: kegg C02305 MJC SAB c

6. Creatinine Synthase
   Phosphocreatine => Orthophosphate + Creatinine  (cytosol)

7. Creatine Transport To/from Mitochondria via Diffusion
   Creatine [cytosol] => Creatine [mitochondrion]
   Evidence: PMID 14977199, 3896131

8. ATP Creatine Kinase, EC 2.7.3.2
   ATP + Creatine <=> H+ + ADP + Phosphocreatine  (mitochondrion)
   Genes: CKMT1B or CKMT2 or CKMT1A
   Evidence: PMID 1917943, 2914937
   Note: kegg C02305 MJC

9. Phosphocreatine Transport To/from Mitochondria via Diffusion
   Phosphocreatine [mitochondrion] => Phosphocreatine [cytosol]
   Evidence: PMID 14977199, 3896131

10. Ornithine Decarboxylase, EC 4.1.1.17
   H+ + Ornithine => CO2 + Putrescine  (cytosol)
   Genes: ODC1
   Evidence: PMID 2317811
   Note: JLR- added proton to balance

11. Spermidine Synthase, EC 2.5.1.16
   S-Adenosylmethioninamine + Putrescine => H+ + 5-Methylthioadenosine + Spermidine  (cytosol)
   Genes: SRM
   Evidence: PMID 2069720, 8343131

12. Spermine Synthase, EC 2.5.1.22
   S-Adenosylmethioninamine + Spermidine => H+ + Spermine + 5-Methylthioadenosine  (cytosol)
   Genes: SMS or SRM
   Evidence: PMID 7546290

13. RE0688, EC 1.4.3.6
   H2O + Oxygen + Spermine => Hydrogen Peroxide + Ammonium + Spermine Monoaldehyde  (cytosol)
   Genes: AOC3
   Evidence: PMID 10047787, 7040832

14. RE0827, EC 1.4.3.6
   H2O + Oxygen + Spermine Monoaldehyde => Hydrogen Peroxide + Ammonium + Spermine Dialdehyde  (cytosol)
   Genes: AOC3
   Evidence: PMID 10047787, 7040832

15. RE2335
   H2O + NAD+ + Spermine Monoaldehyde <=> 2 H+ + NADH + Spermic Acid 1  (cytosol)
   Evidence: PMID 10047787, 7040832

16. RE0689, EC 1.4.3.6
   H2O + Oxygen + Spermidine => Hydrogen Peroxide + Ammonium + Spermidine Monoaldehyde 2  (cytosol)
   Genes: AOC3
   Evidence: PMID 10047787, 7040832

17. RE0690, EC 1.4.3.6
   H2O + Oxygen + Spermidine Monoaldehyde 2 => Hydrogen Peroxide + Ammonium + Spermidine Dialdehyde  (cytosol)
   Genes: AOC3
   Evidence: PMID 10047787, 7040832
   Note: IT - 12dgr120 refers to 1,2-Diacyl-sn-glycerol (didodecanoyl, n-C12:0)

18. RE2334, EC 2.3.1.1
   H2O + NAD+ + Spermidine Monoaldehyde 2 <=> 2 H+ + NADH + Isoputreanine  (cytosol)
   Evidence: PMID 10047787, 7040832

19. RE0828, EC 1.4.3.6
   H2O + Oxygen + Spermidine => Hydrogen Peroxide + Ammonium + Spermidine Monoaldehyde 1  (cytosol)
   Genes: AOC3
   Evidence: PMID 10047787, 7040832

20. RE2333, EC 1.14.99.10
   H2O + NAD+ + Spermidine Monoaldehyde 1 <=> 2 H+ + NADH + Putreanine  (cytosol)
   Evidence: PMID 10047787, 7040832

21. RE3367, EC 1.4.3.6
   H2O + Oxygen + Spermidine Monoaldehyde 1 => Hydrogen Peroxide + Ammonium + Spermidine Dialdehyde  (cytosol)
   Genes: AOC3
   Evidence: PMID 10047787, 7040832

22. Diamine N-Acetyltransferase, EC 2.3.1.57
   Acetyl Coenzyme A + Spermidine <=> H+ + CoA + N(1)-Acetylspermidine  (cytosol)
   Evidence: PMID 10978316
   Note: IT - fixed proton

23. RE1236
   Acetyl Coenzyme A + N(1)-Acetylspermidine <=> H+ + CoA + N1,N8-Diacetylspermidine  (cytosol)
   Note: IT - fixed proton

24. N1-acetylspermidine oxidase, EC 1.5.3.11
   H2O + Oxygen + N(1)-Acetylspermidine => Hydrogen Peroxide + Putrescine + Acetamidopropanal  (cytosol)
   Evidence: PMID 11454677, 9359869

25. RE1235C
   Acetyl Coenzyme A + Spermidine <=> H+ + CoA + N(8)-Acetylspermidine  (cytosol)
   Note: IT - fixed proton

26. Deoxyhypusine Synthase, EC 2.5.1.46
   NAD+ + Spermidine <=> H+ + NADH + Dehydrospermidine  (cytosol)
   Evidence: PMID 9188485

27. Deoxyhypusine Synthase, EC 2.5.1.46
   Dehydrospermidine <=> Trimethylenediaminium + 1-Pyrroline  (cytosol)
   Evidence: PMID 9188485

28. Deoxyhypusine Synthase, EC 2.5.1.46
   L-Lysine + Spermidine <=> Trimethylenediaminium + Deoxyhypusine  (cytosol)
   Evidence: PMID 9188485

29. RE0691, EC 2.6.1.82
   4-Aminobutanal <=> H2O + 1-Pyrroline  (cytosol)
   Evidence: PMID 10047787, 7040832

30. N-Acetyl-G-Glutamyl-Phosphate Reductase, Irreversible, Mitochondrial, EC 1.2.1.38
   H+ + NADPH + N-Acetyl-L-Gamma-Glutamyl Phosphate => NADP+ + Orthophosphate + 2-Acetamido-5-Oxopentanoate  (mitochondrion)
   Genes: ALDH18A1

31. Arginase, Mitochondrial, EC 3.5.3.1
   H2O + L-Arginine => Urea + Ornithine  (mitochondrion)
   Genes: ARG2
   Evidence: PMID 9144563

32. Ornithine Carbamoyltransferase, Irreversible, EC 2.1.3.3
   Ornithine + Carbamoyl Phosphate => H+ + Orthophosphate + L-Citrulline  (mitochondrion)
   Genes: OTC
   Evidence: PMID 12538786, 6372096

33. Ornithine Transaminase Reversible, Mitochondrial, EC 2.6.1.13
   2-Oxoglutarate + Ornithine <=> L-Glutamate + L-Glutamate 5-Semialdehyde  (mitochondrion)
   Genes: OAT
   Evidence: PMID 9514741
   Note: kh 1/7/03 SAB m

34. L-Glutamate 5-Semialdehyde:NAD+ Oxidoreductase, EC 1.5.1.12
   H2O + NAD+ + L-Glutamate 5-Semialdehyde <=> 2 H+ + NADH + L-Glutamate  (mitochondrion)
   Genes: ALDH4A1
   Evidence: PMID 1286669, 2211729

35. N-Acteylglutamate Synthase, Mitochondrial, EC 2.3.1.1
   L-Glutamate + Acetyl Coenzyme A => H+ + CoA + N-Acetyl-L-Glutamate  (mitochondrion)
   Genes: NAGS
   Evidence: PMID 12459178

36. Glutamate 5-Kinase, Mitochondrial, EC 2.7.2.11
   L-Glutamate + ATP => ADP + L-Glutamate 5-Phosphate  (mitochondrion)
   Genes: ALDH18A1
   Evidence: PMID 10037775

37. Glutamate-5-Semialdehyde Dehydrogenase, Mitochondrial, EC 1.2.1.41
   H+ + NADPH + L-Glutamate 5-Phosphate => NADP+ + Orthophosphate + L-Glutamate 5-Semialdehyde  (mitochondrion)
   Genes: ALDH18A1
   Evidence: PMID 10037775
   Note: SAB m TDV: name change from G5SDm

38. Urea Transport via Diffusion
   Urea [cytosol] <=> Urea [mitochondrion]
   Genes: AQP9
   Evidence: PMID 12096044, 16126913, 9733774

39. Sarcosine Dehydrogenase, Mitochondrial, EC 1.5.99.2
   FAD + Sarcosine + 5,6,7,8-Tetrahydrofolate => FADH2 + Glycine + 5,10-Methylenetetrahydrofolate  (mitochondrion)
   Genes: SARDH
   Evidence: PMID 10444331
   Note: SAB EC # is questionable overall reaction is questionable

40. Carbon-Dioxide:Ammonia Ligase (ADP-Forming, Carbamate-Phosphorylating), EC 6.3.4.16
   H2O + CO2 + 2 ATP + Ammonium => 3 H+ + 2 ADP + Orthophosphate + Carbamoyl Phosphate  (mitochondrion)
   Genes: CPS1
   Evidence: PMID 15897806, 175068, 2893372, 3886433, 4347313, 7248316

41. L-Glutamine:Pyruvate Aminotransferase, EC 2.6.1.15
   Pyruvate + L-Glutamine => L-Alanine + 2-Oxoglutaramate  (cytosol)
   Evidence: PMID 12850267, 1296212, 3003500, 4762917, 4797019, 4822504, 5059882

42. 2-Oxoglutaramate Amidohydrolase, EC 3.5.1.3
   H2O + 2-Oxoglutaramate => Ammonium + 2-Oxoglutarate  (cytosol)
   Genes: NIT2
   Evidence: PMID 3003502, 319948, 4436326, 5114531, 894284

43. Alanine Transaminase, EC 2.6.1.2
   2-Oxoglutarate + (S)-2-Aminobutanoate <=> 2-Oxobutanoate + L-Glutamate  (cytosol)
   Evidence: PMID 6820415

44. L-Glutamine:Pyruvate Aminotransferase, EC 2.6.1.15
   Pyruvate + L-Glutamine => L-Alanine + 2-Oxoglutaramate  (mitochondrion)
   Evidence: PMID 12850267, 1296212, 3003500, 4762917, 4797019, 4822504, 5059882

45. 2-Oxoglutaramate Amidohydrolase, EC 3.5.1.3
   H2O + 2-Oxoglutaramate => 2-Oxoglutarate + Ammonium  (mitochondrion)
   Genes: NIT2
   Evidence: PMID 3003502, 319948, 4436326, 5114531, 894284

46. RE0688, EC 1.4.3.6
   H2O + Oxygen + Spermine => Ammonium + Hydrogen Peroxide + Spermine Monoaldehyde  (extracellular space)
   Genes: AOC1
   Evidence: PMID 10047787, 7040832

47. RE0827, EC 1.4.3.6
   H2O + Oxygen + Spermine Monoaldehyde => Ammonium + Hydrogen Peroxide + Spermine Dialdehyde  (extracellular space)
   Genes: AOC1
   Evidence: PMID 10047787, 7040832

48. RE0688, EC 1.4.3.6
   Oxygen + H2O + Spermine => Hydrogen Peroxide + Ammonium + Spermine Monoaldehyde  (peroxisome)
   Genes: AOC1
   Evidence: PMID 10047787, 7040832

49. RE0827, EC 1.4.3.6
   Oxygen + H2O + Spermine Monoaldehyde => Hydrogen Peroxide + Ammonium + Spermine Dialdehyde  (peroxisome)
   Genes: AOC1
   Evidence: PMID 10047787, 7040832

50. RE0689, EC 1.4.3.6
   H2O + Oxygen + Spermidine => Ammonium + Hydrogen Peroxide + Spermidine Monoaldehyde 2  (extracellular space)
   Genes: AOC1
   Evidence: PMID 10047787, 7040832

51. RE0690, EC 1.4.3.6
   H2O + Oxygen + Spermidine Monoaldehyde 2 => Ammonium + Hydrogen Peroxide + Spermidine Dialdehyde  (extracellular space)
   Genes: AOC1
   Evidence: PMID 10047787, 7040832

52. RE0828, EC 1.4.3.6
   H2O + Oxygen + Spermidine => Ammonium + Hydrogen Peroxide + Spermidine Monoaldehyde 1  (extracellular space)
   Genes: AOC1
   Evidence: PMID 10047787, 7040832

53. RE3367, EC 1.4.3.6
   H2O + Oxygen + Spermidine Monoaldehyde 1 => Ammonium + Hydrogen Peroxide + Spermidine Dialdehyde  (extracellular space)
   Genes: AOC1
   Evidence: PMID 10047787, 7040832

54. Diamine N-Acetyltransferase, EC 2.3.1.57
   Acetyl Coenzyme A + Spermine <=> H+ + CoA + N(1)-Acetylspermine  (peroxisome)
   Evidence: PMID 10978316
   Note: IT - fixed proton

55. RE1539, EC 1.5.3.11
   Oxygen + H2O + N(1)-Acetylspermine => Hydrogen Peroxide + Spermidine + Acetamidopropanal  (peroxisome)
   Genes: PAOX
   Evidence: PMID 11454677, 9359869

56. RE0689, EC 1.4.3.6
   Oxygen + H2O + Spermidine => Hydrogen Peroxide + Ammonium + Spermidine Monoaldehyde 2  (peroxisome)
   Genes: AOC1
   Evidence: PMID 10047787, 7040832

57. RE0690, EC 1.4.3.6
   Oxygen + H2O + Spermidine Monoaldehyde 2 => Hydrogen Peroxide + Ammonium + Spermidine Dialdehyde  (peroxisome)
   Genes: AOC1
   Evidence: PMID 10047787, 7040832

58. RE0828, EC 1.4.3.6
   Oxygen + H2O + Spermidine => Hydrogen Peroxide + Ammonium + Spermidine Monoaldehyde 1  (peroxisome)
   Genes: AOC1
   Evidence: PMID 10047787, 7040832

59. RE3367, EC 1.4.3.6
   Oxygen + H2O + Spermidine Monoaldehyde 1 => Hydrogen Peroxide + Ammonium + Spermidine Dialdehyde  (peroxisome)
   Genes: AOC1
   Evidence: PMID 10047787, 7040832

60. RE1240, EC 3.2.1.1
   Acetyl Coenzyme A + N(1)-Acetylspermine <=> H+ + CoA + N(1),N(12)-Diacetylspermine  (cytosol)
   Note: IT - fixed proton

61. RE1538, EC 1.5.3.11
   H2O + Oxygen + N(1),N(12)-Diacetylspermine => Hydrogen Peroxide + N(1)-Acetylspermidine + Acetamidopropanal  (cytosol)
   Evidence: PMID 11454677, 9359869

62. RE1538, EC 1.5.3.11
   Oxygen + H2O + N(1),N(12)-Diacetylspermine => Hydrogen Peroxide + N(1)-Acetylspermidine + Acetamidopropanal  (peroxisome)
   Genes: PAOX
   Evidence: PMID 11454677, 9359869

63. RE1537, EC 1.5.3.11
   Oxygen + H2O + N(1)-Acetylspermidine => Hydrogen Peroxide + Putrescine + Acetamidopropanal  (peroxisome)
   Genes: PAOX
   Evidence: PMID 11454677, 9359869

64. N1-acetylspermine oxidase, EC 1.5.3.11
   H2O + Oxygen + N(1)-Acetylspermine => Hydrogen Peroxide + Spermidine + Acetamidopropanal  (cytosol)
   Evidence: PMID 11454677, 9359869

65. Amino-Acid N-Acetyltransferase, EC 2.3.1.1
   Acetyl Coenzyme A + L-Asparagine <=> H+ + CoA + N-Acetyl-L-Asparagine  (mitochondrion)
   Genes: NAGS
   Evidence: PMID 12459178, 12594532

66. Gamma-Glutamylcyclotransferase, EC 2.3.2.4
   Gama-L-Glutamyl-L-Alpha-Aminobutyrate <=> 5-Oxoprolinate + (S)-2-Aminobutanoate  (cytosol)
   Evidence: PMID 2570694, 6150932

67. Gamma-Glutamylcyclotransferase, EC 2.3.2.4
   Gama-Glutamylglutathione <=> Reduced Glutathione + 5-Oxoprolinate  (cytosol)
   Evidence: PMID 2570694, 6150932

68. Arginase, EC 3.5.3.1
   H2O + L-Arginine => Ornithine + Urea  (cytosol)
   Genes: ARG1 or ARG2
   Evidence: PMID 1008818

69. L-Glutamate 5-Semialdehyde Dehydratase (Spontaneous), EC 2.4.1.38
   L-Glutamate 5-Semialdehyde => H2O + H+ + 1-Pyrroline-5-Carboxylate  (cytosol)
   Evidence: PMID 10037775
   Note: Needed in L-proline biosynthesis

Genes: NAGS, ACY1, ALDH18A1, ARG2, CKMT1B, CKMT2, CKMT1A, CKB, CKM, GAMT, GATM, OTC, OAT, SARDH, SMS, SRM, AQP9, CPS1, ALDH4A1, NIT2, AOC3, AOC1, PAOX, ACY3, ARG1, ODC1